iJV803_M_album_BG8_GEM (juanvillada/iJV803): Glutathione metabolism
Organism: an organism or community that the file does not name
6 reactions and 11 genes.
The model file names no subsystems; reactions are grouped by the subsystem or pathway that their identifiers have in BiGG, VMH, KEGG or MetaCyc, so a group may be only a fragment of its pathway.

- ATP-c + Glycine-c + gamma-Glutamylcysteine-c → H-e + ADP-c + Phosphate-e + GSH-c in the cytosol. gamma-L-Glutamyl-L-cysteine:glycine ligase (ADP-forming) (EC 6.3.2.3), encoded by Malb_587.
- 2 GSH-c + H2O2-c → 2 H2O-e + Oxidized-glutathione-c in the cytosol. Glutathione:hydrogen-peroxide oxidoreductase (EC 1.11.1.9), encoded by Malb_2651 or Malb_2651.
- H2O-e + Cys-Gly-c ⇌ Glycine-c + L-Cysteine-c in the cytosol. membrane alanyl aminopeptidase (EC 3.4.11.1, 3.4.11.2, 3.4.11.23), encoded by Malb_2457 or Malb_2465 or Malb_2286.
- ATP-c + L-Glutamate-c + L-Cysteine-c → H-e + gamma-Glutamylcysteine-c + ADP-c + Phosphate-e in the cytosol. L-Glutamate:L-cysteine gamma-ligase (ADP-forming) (EC 6.3.2.2), encoded by Malb_3748.
- 2 GSH-c + H2S2O3-e ⇌ H-e + Sulfite-c + H2S-c + Oxidized-glutathione-c in the cytosol. Thiosulfate:thiol sulfurtransferase (EC 2.8.1.3), encoded by Malb_628 or Malb_2554 or Malb_3737 or Malb_1309.
- GSH-c + H2O-e ⇌ L-Glutamate-c + Cys-Gly-c in the cytosol. glutathione hydralase (periplasmic) (EC 2.3.2.2, 3.4.19.13), encoded by Malb_2431.